Alanine, aspartate and glutamate metabolism in Hominimerdicola alba 7 = DSM 20455
Subsystem of KBase model GCF_000179635.2, a genome-scale metabolic model of Hominimerdicola alba 7 = DSM 20455. It holds 10 reactions and 17 genes.
The model file names no subsystems; reactions are grouped by the subsystem or pathway that their identifiers have in BiGG, VMH, KEGG or MetaCyc, so a group may be only a fragment of its pathway.

- H2O + O2 + L-Aspartate → NH3 + H2O2 + Oxaloacetate in the cytosol. L-Aspartic acid:oxygen oxidoreductase (deaminating) (EC 1.4.3.16, 1.4.3.2), encoded by RUMAL_RS15825.
- 2-Oxoglutarate + L-Aspartate ⇌ L-Glutamate + Oxaloacetate in the cytosol. L-Aspartate:2-oxoglutarate aminotransferase (EC 2.6.1.1), encoded by RUMAL_RS08865 and RUMAL_RS04660.
- L-Glutamine + D-fructose-6-phosphate ⇌ L-Glutamate + D-Glucosamine phosphate in the cytosol. L-glutamine:D-fructose-6-phosphate isomerase (deaminating) (EC 2.6.1.16), encoded by RUMAL_RS00745.
- ATP + NH3 + L-Glutamate → ADP + Phosphate + L-Glutamine + H+ in the cytosol. L-Glutamate:ammonia ligase (ADP-forming) (EC 6.3.1.2), encoded by RUMAL_RS01085 or RUMAL_RS13285.
- H2O + ATP + L-Aspartate + L-Glutamine → PPi + AMP + L-Glutamate + 2 H+ + L-Asparagine in the cytosol. L-aspartate:L-glutamine amido-ligase (AMP-forming) (EC 6.3.5.4), encoded by RUMAL_RS09490 and RUMAL_RS07745 and RUMAL_RS05060.
- H2O + NADP + L-Glutamate ⇌ NADPH + NH3 + 2-Oxoglutarate + H+ in the cytosol. L-Glutamate:NADP+ oxidoreductase (deaminating) (EC 1.4.1.3, 1.4.1.4), encoded by RUMAL_RS12455 and RUMAL_RS05070.
- NADP + 2 L-Glutamate ⇌ NADPH + 2-Oxoglutarate + L-Glutamine + H+ in the cytosol. L-Glutamate:NADP+ oxidoreductase (transaminating) (EC 1.4.1.13), encoded by RUMAL_RS11130 and RUMAL_RS07590 and RUMAL_RS10160.
- ATP + NH3 + L-Aspartate → PPi + AMP + 2 H+ + L-Asparagine in the cytosol. L-Aspartate:ammonia ligase (AMP-forming) (EC 6.3.1.1, 6.3.5.4), encoded by RUMAL_RS13435.
- ATP + L-Aspartate + Citrulline ⇌ PPi + AMP + 2 H+ + L-Argininosuccinate in the cytosol. L-Citrulline:L-aspartate ligase (AMP-forming) (EC 6.3.4.5), encoded by RUMAL_RS10475.
- L-Argininosuccinate ⇌ L-Arginine + Fumarate in the cytosol. 2-(Nomega-L-arginino)succinate arginine-lyase (fumarate-forming) (EC 4.3.2.1), encoded by RUMAL_RS10485.

Genes: RUMAL_RS15825, RUMAL_RS09490, RUMAL_RS07745, RUMAL_RS05060, RUMAL_RS10485, RUMAL_RS13435, RUMAL_RS00745, RUMAL_RS01085, RUMAL_RS13285, RUMAL_RS12455, RUMAL_RS05070, RUMAL_RS08865, RUMAL_RS04660, RUMAL_RS10475, RUMAL_RS11130, RUMAL_RS07590, RUMAL_RS10160